One subsystem of Lactococcus_lactis_MG1363 (cnapy-org/metabolic-pathway-maps), a genome-scale metabolic model of Lactococcus lactis: 4 reactions and 1 gene.

1. Amylomaltase maltotriose, EC 2.4.1.25
   Maltose + Maltotriose => Maltotetraose + D Glucose  (cytosol)
   Genes: llmg_1875

2. Amylomaltase maltotetraose, EC 2.4.1.25
   Maltose + Maltotetraose => Maltopentaose + D Glucose  (cytosol)
   Genes: llmg_1875

3. Amylomaltase maltopentaose, EC 2.4.1.25
   Maltopentaose + Maltose => D Glucose + Maltohexaose  (cytosol)
   Genes: llmg_1875

4. Amylomaltase maltohexaose, EC 2.4.1.25
   Maltose + Maltohexaose => D Glucose + Maltoheptaose  (cytosol)
   Genes: llmg_1875

Subsystem: GENE ASSOCIATION: llmg 1875PROTEIN CLASS: 2.4.1.25PROTEIN ASSOCIATION: MalQ